SRR9275498.asm1 (Gibbons-Lab/2021_microbiome_course_data): Nitrogen metabolism
Organism: an organism or community that the file does not name
6 reactions and 3 genes.
The model file names no subsystems; reactions are grouped by the subsystem or pathway that their identifiers have in BiGG, VMH, KEGG or MetaCyc, so a group may be only a fragment of its pathway.

- Allantoin + H2O -> Allantoate + H+ in the cytosol. Allantoinase (EC 3.5.2.5), no gene assigned.
- CO2 + H2O <-> Carbonic acid in the cytosol. Carboxylic acid dissociation, encoded by k141_38_11.
- 2 H+ [periplasm] + Nitrite [periplasm] + 3 Ubiquinol-8 [cytosol] -> 2 H2O [periplasm] + Ammonium [periplasm] + 3 Ubiquinone-8 [cytosol]. Nitrite Reductase (Ubiquinole-8, periplasm), no gene assigned.
- H2O + 2 H+ + (-)-Ureidoglycolate -> CO2 + Glyoxylate + 2 Ammonium in the cytosol. Ureidoglycolate hydrolase (EC 3.5.1.116, 3.5.3.19), no gene assigned.
- L-Glutamate + H2O + NAD+ <-> 2-Oxoglutarate + 2 H+ + NADH + Ammonia in the cytosol. Glutamate dehydrogenase (NAD) (EC 1.4.1.2, 1.4.1.3, 1.4.1.4), encoded by k141_72_18.
- 2-Oxoglutarate + 2 Reduced ferredoxin + L-Glutamine + 2 H+ -> 2 Oxidized ferredoxin + 2 L-Glutamate in the cytosol. L-glutamate ferredoxin oxidoreductase (EC 1.4.7.1), encoded by k141_50_177.

Genes: k141_72_18, k141_50_177, k141_38_11